A KEGG organism pathway
Organism: Bifidobacterium longum subsp. infantis ATCC 15697 (JGI) (Prokaryotes > Bacteria > Actinomycetota > Bifidobacterium)
The steps and any description are KEGG's general ones. This genome's genes are matched to them by orthology.

[Reaction sequence 1 (genes listed for only part of it)]
(1) Phosphoenolpyruvate + D-Erythrose 4-phosphate => 2-Dehydro-3-deoxy-D-arabino-heptonate 7-phosphate. Phosphoenolpyruvate + D-Erythrose 4-phosphate + H2O <=> 2-Dehydro-3-deoxy-D-arabino-heptonate 7-phosphate + Orthophosphate (R01826, EC 2.5.1.54). Catalysed by 3-deoxy-7-phosphoheptulonate synthase: Blon_0357, Blon_0358.
(2) 2-Dehydro-3-deoxy-D-arabino-heptonate 7-phosphate => 3-Dehydroquinate. 2-Dehydro-3-deoxy-D-arabino-heptonate 7-phosphate <=> 3-Dehydroquinate + Orthophosphate (R03083, EC 4.2.3.4). Catalysed by shikimate kinase / 3-dehydroquinate synthase: Blon_1597.
(3) 3-Dehydroquinate <=> 3-Dehydroshikimate. 3-Dehydroquinate <=> 3-Dehydroshikimate + H2O (R03084, EC 4.2.1.10). Catalysed by 3-dehydroquinate dehydratase II: Blon_1596.
(4) 3-Dehydroshikimate <=> Shikimate. Reaction R02413. No gene is listed for this step.
(5) Shikimate => Shikimate 3-phosphate. ATP + Shikimate <=> ADP + Shikimate 3-phosphate (R02412, EC 2.7.1.71). Catalysed by shikimate kinase / 3-dehydroquinate synthase: Blon_1597.
(6) Shikimate 3-phosphate <=> 5-O-(1-Carboxyvinyl)-3-phosphoshikimate. Phosphoenolpyruvate + Shikimate 3-phosphate <=> Orthophosphate + 5-O-(1-Carboxyvinyl)-3-phosphoshikimate (R03460, EC 2.5.1.19). Catalysed by 3-phosphoshikimate 1-carboxyvinyltransferase: Blon_1732.
(7) 5-O-(1-Carboxyvinyl)-3-phosphoshikimate => Chorismate. 5-O-(1-Carboxyvinyl)-3-phosphoshikimate <=> Chorismate + Orthophosphate (R01714, EC 4.2.3.5). Catalysed by chorismate synthase: Blon_1598.

[Reaction sequence 2]
(1) Chorismate <=> Prephenate (R01715, EC 5.4.99.5). Catalysed by chorismate mutase: Blon_0273; chorismate mutase / prephenate dehydratase: Blon_0918.
(2) Prephenate => Phenylpyruvate. Prephenate <=> Phenylpyruvate + H2O + CO2 (R01373, EC 4.2.1.51). Catalysed by chorismate mutase / prephenate dehydratase: Blon_0918.
(3) Phenylpyruvate <=> L-Phenylalanine. L-Phenylalanine + 2-Oxoglutarate <=> Phenylpyruvate + L-Glutamate (R00694, EC 2.6.1.1, 2.6.1.9). Catalysed by aspartate aminotransferase: Blon_0491, Blon_2297; histidinol-phosphate aminotransferase: Blon_0824; aspartate aminotransferase: Blon_1439.

[Reaction sequence 3]
(1) Chorismate <=> Prephenate. Reaction R01715 (Blon_0273, Blon_0918), as in step 1 of reaction sequence 2.
(2) Prephenate <=> 3-(4-Hydroxyphenyl)pyruvate. Prephenate + NAD+ <=> 3-(4-Hydroxyphenyl)pyruvate + CO2 + NADH + H+ (R01728, EC 1.3.1.12). Catalysed by prephenate dehydrogenase: Blon_0919.
(3) 3-(4-Hydroxyphenyl)pyruvate <=> L-Tyrosine. L-Tyrosine + 2-Oxoglutarate <=> 3-(4-Hydroxyphenyl)pyruvate + L-Glutamate (R00734, EC 2.6.1.1, 2.6.1.9). Catalysed by aspartate aminotransferase: Blon_0491, Blon_2297; histidinol-phosphate aminotransferase: Blon_0824; aspartate aminotransferase: Blon_1439.

[Further reactions]
* Chorismate => Anthranilate. Chorismate + Ammonia <=> Anthranilate + Pyruvate + H2O (R00985, EC 4.1.3.27). Catalysed by anthranilate synthase component I: Blon_1065.
* Chorismate => Anthranilate. Chorismate + L-Glutamine <=> Anthranilate + Pyruvate + L-Glutamate (R00986, EC 4.1.3.27). Catalysed by anthranilate synthase component I: Blon_1065.
* Anthranilate <=> N-(5-Phospho-D-ribosyl)anthranilate. N-(5-Phospho-D-ribosyl)anthranilate + Diphosphate <=> Anthranilate + 5-Phospho-alpha-D-ribose 1-diphosphate (R01073, EC 2.4.2.18). Catalysed by anthranilate phosphoribosyltransferase: Blon_0954.
* N-(5-Phospho-D-ribosyl)anthranilate <=> 1-(2-Carboxyphenylamino)-1-deoxy-D-ribulose 5-phosphate (R03509, EC 5.3.1.24). Catalysed by phosphoribosyl isomerase A: Blon_0828.
* Indoleglycerol phosphate <=> L-Tryptophan. L-Serine + Indoleglycerol phosphate <=> L-Tryptophan + D-Glyceraldehyde 3-phosphate + H2O (R02722, EC 4.2.1.20). Catalysed by tryptophan synthase alpha chain: Blon_1370; tryptophan synthase beta chain: Blon_1371.
* L-Arogenate => L-Phenylalanine. L-Arogenate <=> L-Phenylalanine + H2O + CO2 (R00691, EC 4.2.1.51). Catalysed by chorismate mutase / prephenate dehydratase: Blon_0918.
* Indoleglycerol phosphate <=> Indole. Indoleglycerol phosphate <=> Indole + D-Glyceraldehyde 3-phosphate (R02340, EC 4.2.1.20). Catalysed by tryptophan synthase alpha chain: Blon_1370; tryptophan synthase beta chain: Blon_1371.
* Indole => L-Tryptophan. L-Serine + Indole <=> L-Tryptophan + H2O (R00674, EC 4.2.1.20). Catalysed by tryptophan synthase alpha chain: Blon_1370; tryptophan synthase beta chain: Blon_1371.

Name of this pathway: Phenylalanine, tyrosine and tryptophan biosynthesis - Bifidobacterium longum subsp. infantis ATCC 15697 (JGI)
KEGG pathway bln00400
Class: Metabolism > Amino acid metabolism
